Apolipoprotein A-IV precursor (gene APOA4, UniProt P06727, HMDBP02093, locus 11q23); also called Apo-AIV, ApoA-IV (part 7 of 36)

Organism: Homo sapiens

Associated metabolites:
TG(18:0/18:0/18:4(6Z,9Z,12Z,15Z)) (PMID 22207575); TG(18:0/18:0/20:4(8Z,11Z,14Z,17Z)) (PMID 22207575); TG(18:0/18:0/20:5(5Z,8Z,11Z,14Z,17Z)) (PMID 22207575); TG(18:0/18:0/22:5(7Z,10Z,13Z,16Z,19Z)) (PMID 22207575); TG(18:0/18:0/22:6(4Z,7Z,10Z,13Z,16Z,19Z)) (PMID 22207575); TG(18:0/18:0/O-18:0) (PMID 22207575); TG(18:0/20:0/18:0) (PMID 22207575); TG(18:0/20:0/22:0) (PMID 22207575); TG(18:0/20:0/24:0) (PMID 22207575); TG(18:0/20:0/14:1(9Z)) (PMID 22207575); TG(18:0/20:0/16:1(9Z)) (PMID 22207575); TG(18:0/20:0/18:1(11Z)) (PMID 22207575); TG(18:0/20:0/18:1(9Z)) (PMID 22207575); TG(18:0/20:0/20:3(5Z,8Z,11Z)) (PMID 22207575); TG(18:0/20:0/22:1(13Z)) (PMID 22207575); TG(18:0/20:0/24:1(15Z)) (PMID 22207575); TG(18:0/20:0/18:2(9Z,12Z)) (PMID 22207575); TG(18:0/20:0/18:3(6Z,9Z,12Z)) (PMID 22207575); TG(18:0/20:0/20:2n6) (PMID 22207575); TG(18:0/20:0/20:3n6) (PMID 22207575); TG(18:0/20:0/22:2(13Z,16Z)) (PMID 22207575); TG(18:0/20:0/22:4(7Z,10Z,13Z,16Z)) (PMID 22207575); TG(18:0/20:0/22:5(4Z,7Z,10Z,13Z,16Z)) (PMID 22207575); TG(18:0/20:0/18:3(9Z,12Z,15Z)) (PMID 22207575); TG(18:0/20:0/18:4(6Z,9Z,12Z,15Z)) (PMID 22207575); TG(18:0/20:0/20:4(8Z,11Z,14Z,17Z)) (PMID 22207575); TG(18:0/20:0/20:5(5Z,8Z,11Z,14Z,17Z)) (PMID 22207575); TG(18:0/20:0/22:5(7Z,10Z,13Z,16Z,19Z)) (PMID 22207575); TG(18:0/20:0/22:6(4Z,7Z,10Z,13Z,16Z,19Z)) (PMID 22207575); TG(18:0/20:0/O-18:0) (PMID 22207575); TG(18:0/22:0/18:0) (PMID 22207575); TG(18:0/22:0/20:0) (PMID 22207575); TG(18:0/22:0/22:0) (PMID 22207575); TG(18:0/22:0/24:0) (PMID 22207575); TG(18:0/22:0/14:1(9Z)) (PMID 22207575); TG(18:0/22:0/16:1(9Z)) (PMID 22207575); TG(18:0/22:0/18:1(11Z)) (PMID 22207575); TG(18:0/22:0/18:1(9Z)) (PMID 22207575); TG(18:0/22:0/20:1(11Z)) (PMID 22207575); TG(18:0/22:0/20:3(5Z,8Z,11Z)) (PMID 22207575); TG(18:0/22:0/22:1(13Z)) (PMID 22207575); TG(18:0/22:0/24:1(15Z)) (PMID 22207575); TG(18:0/22:0/18:2(9Z,12Z)) (PMID 22207575); TG(18:0/22:0/18:3(6Z,9Z,12Z)) (PMID 22207575); TG(18:0/22:0/20:2n6) (PMID 22207575); TG(18:0/22:0/20:3n6) (PMID 22207575); TG(18:0/22:0/20:4(5Z,8Z,11Z,14Z)) (PMID 22207575); TG(18:0/22:0/22:2(13Z,16Z)) (PMID 22207575); TG(18:0/22:0/22:4(7Z,10Z,13Z,16Z)) (PMID 22207575); TG(18:0/22:0/22:5(4Z,7Z,10Z,13Z,16Z)) (PMID 22207575); TG(18:0/22:0/18:3(9Z,12Z,15Z)) (PMID 22207575); TG(18:0/22:0/18:4(6Z,9Z,12Z,15Z)) (PMID 22207575); TG(18:0/22:0/20:4(8Z,11Z,14Z,17Z)) (PMID 22207575); TG(18:0/22:0/20:5(5Z,8Z,11Z,14Z,17Z)) (PMID 22207575); TG(18:0/22:0/22:5(7Z,10Z,13Z,16Z,19Z)) (PMID 22207575); TG(18:0/22:0/22:6(4Z,7Z,10Z,13Z,16Z,19Z)) (PMID 22207575); TG(18:0/22:0/O-18:0) (PMID 22207575); TG(18:0/24:0/18:0) (PMID 22207575); TG(18:0/24:0/20:0) (PMID 22207575); TG(18:0/24:0/22:0) (PMID 22207575); TG(18:0/24:0/24:0) (PMID 22207575); TG(18:0/24:0/14:1(9Z)) (PMID 22207575); TG(18:0/24:0/16:1(9Z)) (PMID 22207575); TG(18:0/24:0/18:1(11Z)) (PMID 22207575); TG(18:0/24:0/18:1(9Z)) (PMID 22207575); TG(18:0/24:0/20:1(11Z)) (PMID 22207575); TG(18:0/24:0/20:3(5Z,8Z,11Z)) (PMID 22207575); TG(18:0/24:0/22:1(13Z)) (PMID 22207575); TG(18:0/24:0/24:1(15Z)) (PMID 22207575); TG(18:0/24:0/18:2(9Z,12Z)) (PMID 22207575); TG(18:0/24:0/18:3(6Z,9Z,12Z)) (PMID 22207575); TG(18:0/24:0/20:2n6) (PMID 22207575); TG(18:0/24:0/20:3n6) (PMID 22207575); TG(18:0/24:0/20:4(5Z,8Z,11Z,14Z)) (PMID 22207575); TG(18:0/24:0/22:2(13Z,16Z)) (PMID 22207575); TG(18:0/24:0/22:4(7Z,10Z,13Z,16Z)) (PMID 22207575); TG(18:0/24:0/22:5(4Z,7Z,10Z,13Z,16Z)) (PMID 22207575); TG(18:0/24:0/18:3(9Z,12Z,15Z)) (PMID 22207575); TG(18:0/24:0/18:4(6Z,9Z,12Z,15Z)) (PMID 22207575); TG(18:0/24:0/20:4(8Z,11Z,14Z,17Z)) (PMID 22207575); TG(18:0/24:0/20:5(5Z,8Z,11Z,14Z,17Z)) (PMID 22207575); TG(18:0/24:0/22:5(7Z,10Z,13Z,16Z,19Z)) (PMID 22207575); TG(18:0/24:0/22:6(4Z,7Z,10Z,13Z,16Z,19Z)) (PMID 22207575); TG(18:0/24:0/O-18:0) (PMID 22207575); TG(18:0/14:1(9Z)/18:0) (PMID 22207575); TG(18:0/14:1(9Z)/20:0) (PMID 22207575); TG(18:0/14:1(9Z)/22:0) (PMID 22207575); TG(18:0/14:1(9Z)/24:0) (PMID 22207575); TG(18:0/14:1(9Z)/14:1(9Z)) (PMID 22207575); TG(18:0/14:1(9Z)/16:1(9Z)) (PMID 22207575); TG(18:0/14:1(9Z)/18:1(11Z)) (PMID 22207575); TG(18:0/14:1(9Z)/18:1(9Z)) (PMID 22207575); TG(18:0/14:1(9Z)/20:1(11Z)) (PMID 22207575); TG(18:0/14:1(9Z)/20:3(5Z,8Z,11Z)) (PMID 22207575); TG(18:0/14:1(9Z)/22:1(13Z)) (PMID 22207575); TG(18:0/14:1(9Z)/24:1(15Z)) (PMID 22207575); TG(18:0/14:1(9Z)/18:2(9Z,12Z)) (PMID 22207575); TG(18:0/14:1(9Z)/18:3(6Z,9Z,12Z)) (PMID 22207575); TG(18:0/14:1(9Z)/20:2n6) (PMID 22207575); TG(18:0/14:1(9Z)/20:3n6) (PMID 22207575); TG(18:0/14:1(9Z)/20:4(5Z,8Z,11Z,14Z)) (PMID 22207575); TG(18:0/14:1(9Z)/22:2(13Z,16Z)) (PMID 22207575); TG(18:0/14:1(9Z)/22:4(7Z,10Z,13Z,16Z)) (PMID 22207575); TG(18:0/14:1(9Z)/22:5(4Z,7Z,10Z,13Z,16Z)) (PMID 22207575); TG(18:0/14:1(9Z)/18:3(9Z,12Z,15Z)) (PMID 22207575); TG(18:0/14:1(9Z)/18:4(6Z,9Z,12Z,15Z)) (PMID 22207575); TG(18:0/14:1(9Z)/20:4(8Z,11Z,14Z,17Z)) (PMID 22207575); TG(18:0/14:1(9Z)/20:5(5Z,8Z,11Z,14Z,17Z)) (PMID 22207575); TG(18:0/14:1(9Z)/22:5(7Z,10Z,13Z,16Z,19Z)) (PMID 22207575); TG(18:0/14:1(9Z)/22:6(4Z,7Z,10Z,13Z,16Z,19Z)) (PMID 22207575); TG(18:0/14:1(9Z)/O-18:0) (PMID 22207575); TG(18:0/16:1(9Z)/18:0) (PMID 22207575); TG(18:0/16:1(9Z)/20:0) (PMID 22207575); TG(18:0/16:1(9Z)/22:0) (PMID 22207575); TG(18:0/16:1(9Z)/24:0) (PMID 22207575); TG(18:0/16:1(9Z)/14:1(9Z)) (PMID 22207575); TG(18:0/16:1(9Z)/16:1(9Z)) (PMID 22207575); TG(18:0/16:1(9Z)/18:1(11Z)) (PMID 22207575); TG(18:0/16:1(9Z)/18:1(9Z)) (PMID 22207575); TG(18:0/16:1(9Z)/20:1(11Z)) (PMID 22207575); TG(18:0/16:1(9Z)/20:3(5Z,8Z,11Z)) (PMID 22207575); TG(18:0/16:1(9Z)/22:1(13Z)) (PMID 22207575); TG(18:0/16:1(9Z)/24:1(15Z)) (PMID 22207575); TG(18:0/16:1(9Z)/18:2(9Z,12Z)) (PMID 22207575); TG(18:0/16:1(9Z)/18:3(6Z,9Z,12Z)) (PMID 22207575); TG(18:0/16:1(9Z)/20:2n6) (PMID 22207575); TG(18:0/16:1(9Z)/20:3n6) (PMID 22207575); TG(18:0/16:1(9Z)/20:4(5Z,8Z,11Z,14Z)) (PMID 22207575); TG(18:0/16:1(9Z)/22:2(13Z,16Z)) (PMID 22207575); TG(18:0/16:1(9Z)/22:4(7Z,10Z,13Z,16Z)) (PMID 22207575); TG(18:0/16:1(9Z)/22:5(4Z,7Z,10Z,13Z,16Z)) (PMID 22207575); TG(18:0/16:1(9Z)/18:3(9Z,12Z,15Z)) (PMID 22207575); TG(18:0/16:1(9Z)/18:4(6Z,9Z,12Z,15Z)) (PMID 22207575); TG(18:0/16:1(9Z)/20:4(8Z,11Z,14Z,17Z)) (PMID 22207575); TG(18:0/16:1(9Z)/20:5(5Z,8Z,11Z,14Z,17Z)) (PMID 22207575); TG(18:0/16:1(9Z)/22:5(7Z,10Z,13Z,16Z,19Z)) (PMID 22207575); TG(18:0/16:1(9Z)/22:6(4Z,7Z,10Z,13Z,16Z,19Z)) (PMID 22207575); TG(18:0/16:1(9Z)/O-18:0) (PMID 22207575); TG(18:0/18:1(11Z)/18:0) (PMID 22207575); TG(18:0/18:1(11Z)/20:0) (PMID 22207575); TG(18:0/18:1(11Z)/22:0) (PMID 22207575); TG(18:0/18:1(11Z)/24:0) (PMID 22207575); TG(18:0/18:1(11Z)/14:1(9Z)) (PMID 22207575); TG(18:0/18:1(11Z)/16:1(9Z)) (PMID 22207575); TG(18:0/18:1(11Z)/18:1(11Z)) (PMID 22207575); TG(18:0/18:1(11Z)/18:1(9Z)) (PMID 22207575); TG(18:0/18:1(11Z)/20:1(11Z)) (PMID 22207575); TG(18:0/18:1(11Z)/20:3(5Z,8Z,11Z)) (PMID 22207575); TG(18:0/18:1(11Z)/22:1(13Z)) (PMID 22207575); TG(18:0/18:1(11Z)/24:1(15Z)) (PMID 22207575); TG(18:0/18:1(11Z)/18:2(9Z,12Z)) (PMID 22207575); TG(18:0/18:1(11Z)/18:3(6Z,9Z,12Z)) (PMID 22207575); TG(18:0/18:1(11Z)/20:2n6) (PMID 22207575); TG(18:0/18:1(11Z)/20:3n6) (PMID 22207575); TG(18:0/18:1(11Z)/20:4(5Z,8Z,11Z,14Z)) (PMID 22207575); TG(18:0/18:1(11Z)/22:2(13Z,16Z)) (PMID 22207575); TG(18:0/18:1(11Z)/22:4(7Z,10Z,13Z,16Z)) (PMID 22207575); TG(18:0/18:1(11Z)/22:5(4Z,7Z,10Z,13Z,16Z)) (PMID 22207575); TG(18:0/18:1(11Z)/18:3(9Z,12Z,15Z)) (PMID 22207575); TG(18:0/18:1(11Z)/18:4(6Z,9Z,12Z,15Z)) (PMID 22207575); TG(18:0/18:1(11Z)/20:4(8Z,11Z,14Z,17Z)) (PMID 22207575); TG(18:0/18:1(11Z)/20:5(5Z,8Z,11Z,14Z,17Z)) (PMID 22207575); TG(18:0/18:1(11Z)/22:5(7Z,10Z,13Z,16Z,19Z)) (PMID 22207575); TG(18:0/18:1(11Z)/22:6(4Z,7Z,10Z,13Z,16Z,19Z)) (PMID 22207575); TG(18:0/18:1(11Z)/O-18:0) (PMID 22207575); TG(18:0/18:1(9Z)/18:0) (PMID 22207575); TG(18:0/18:1(9Z)/22:0) (PMID 22207575); TG(18:0/18:1(9Z)/24:0) (PMID 22207575); TG(18:0/18:1(9Z)/14:1(9Z)) (PMID 22207575); TG(18:0/18:1(9Z)/16:1(9Z)) (PMID 22207575); TG(18:0/18:1(9Z)/18:1(11Z)) (PMID 22207575); TG(18:0/18:1(9Z)/20:3(5Z,8Z,11Z)) (PMID 22207575); TG(18:0/18:1(9Z)/22:1(13Z)) (PMID 22207575); TG(18:0/18:1(9Z)/24:1(15Z)) (PMID 22207575); TG(18:0/18:1(9Z)/18:3(6Z,9Z,12Z)) (PMID 22207575); TG(18:0/18:1(9Z)/20:2n6) (PMID 22207575); TG(18:0/18:1(9Z)/20:3n6) (PMID 22207575); TG(18:0/18:1(9Z)/22:2(13Z,16Z)) (PMID 22207575); TG(18:0/18:1(9Z)/22:4(7Z,10Z,13Z,16Z)) (PMID 22207575); TG(18:0/18:1(9Z)/22:5(4Z,7Z,10Z,13Z,16Z)) (PMID 22207575); TG(18:0/18:1(9Z)/18:3(9Z,12Z,15Z)) (PMID 22207575); TG(18:0/18:1(9Z)/18:4(6Z,9Z,12Z,15Z)) (PMID 22207575); TG(18:0/18:1(9Z)/20:4(8Z,11Z,14Z,17Z)) (PMID 22207575); TG(18:0/18:1(9Z)/20:5(5Z,8Z,11Z,14Z,17Z)) (PMID 22207575); TG(18:0/18:1(9Z)/22:5(7Z,10Z,13Z,16Z,19Z)) (PMID 22207575); TG(18:0/18:1(9Z)/22:6(4Z,7Z,10Z,13Z,16Z,19Z)) (PMID 22207575); TG(18:0/18:1(9Z)/O-18:0) (PMID 22207575); TG(18:0/20:1(11Z)/18:0) (PMID 22207575); TG(18:0/20:1(11Z)/20:0) (PMID 22207575); TG(18:0/20:1(11Z)/22:0) (PMID 22207575); TG(18:0/20:1(11Z)/24:0) (PMID 22207575); TG(18:0/20:1(11Z)/14:1(9Z)) (PMID 22207575); TG(18:0/20:1(11Z)/16:1(9Z)) (PMID 22207575); TG(18:0/20:1(11Z)/18:1(11Z)) (PMID 22207575); TG(18:0/20:1(11Z)/18:1(9Z)) (PMID 22207575); TG(18:0/20:1(11Z)/20:3(5Z,8Z,11Z)) (PMID 22207575); TG(18:0/20:1(11Z)/22:1(13Z)) (PMID 22207575); TG(18:0/20:1(11Z)/24:1(15Z)) (PMID 22207575); TG(18:0/20:1(11Z)/18:2(9Z,12Z)) (PMID 22207575); TG(18:0/20:1(11Z)/18:3(6Z,9Z,12Z)) (PMID 22207575); TG(18:0/20:1(11Z)/20:2n6) (PMID 22207575); TG(18:0/20:1(11Z)/20:3n6) (PMID 22207575); TG(18:0/20:1(11Z)/22:2(13Z,16Z)) (PMID 22207575); TG(18:0/20:1(11Z)/22:4(7Z,10Z,13Z,16Z)) (PMID 22207575); TG(18:0/20:1(11Z)/22:5(4Z,7Z,10Z,13Z,16Z)) (PMID 22207575); TG(18:0/20:1(11Z)/18:3(9Z,12Z,15Z)) (PMID 22207575); TG(18:0/20:1(11Z)/18:4(6Z,9Z,12Z,15Z)) (PMID 22207575); TG(18:0/20:1(11Z)/20:4(8Z,11Z,14Z,17Z)) (PMID 22207575); TG(18:0/20:1(11Z)/20:5(5Z,8Z,11Z,14Z,17Z)) (PMID 22207575); TG(18:0/20:1(11Z)/22:5(7Z,10Z,13Z,16Z,19Z)) (PMID 22207575); TG(18:0/20:1(11Z)/22:6(4Z,7Z,10Z,13Z,16Z,19Z)) (PMID 22207575); TG(18:0/20:1(11Z)/O-18:0) (PMID 22207575); TG(18:0/20:3(5Z,8Z,11Z)/18:0) (PMID 22207575); TG(18:0/20:3(5Z,8Z,11Z)/20:0) (PMID 22207575); TG(18:0/20:3(5Z,8Z,11Z)/22:0) (PMID 22207575); TG(18:0/20:3(5Z,8Z,11Z)/24:0) (PMID 22207575); TG(18:0/20:3(5Z,8Z,11Z)/14:1(9Z)) (PMID 22207575); TG(18:0/20:3(5Z,8Z,11Z)/16:1(9Z)) (PMID 22207575); TG(18:0/20:3(5Z,8Z,11Z)/18:1(11Z)) (PMID 22207575); TG(18:0/20:3(5Z,8Z,11Z)/18:1(9Z)) (PMID 22207575); TG(18:0/20:3(5Z,8Z,11Z)/20:1(11Z)) (PMID 22207575); TG(18:0/20:3(5Z,8Z,11Z)/20:3(5Z,8Z,11Z)) (PMID 22207575); TG(18:0/20:3(5Z,8Z,11Z)/22:1(13Z)) (PMID 22207575); TG(18:0/20:3(5Z,8Z,11Z)/24:1(15Z)) (PMID 22207575); TG(18:0/20:3(5Z,8Z,11Z)/18:2(9Z,12Z)) (PMID 22207575); TG(18:0/20:3(5Z,8Z,11Z)/18:3(6Z,9Z,12Z)) (PMID 22207575); TG(18:0/20:3(5Z,8Z,11Z)/20:2n6) (PMID 22207575); TG(18:0/20:3(5Z,8Z,11Z)/20:3n6) (PMID 22207575); TG(18:0/20:3(5Z,8Z,11Z)/20:4(5Z,8Z,11Z,14Z)) (PMID 22207575); TG(18:0/20:3(5Z,8Z,11Z)/22:2(13Z,16Z)) (PMID 22207575); TG(18:0/20:3(5Z,8Z,11Z)/22:4(7Z,10Z,13Z,16Z)) (PMID 22207575); TG(18:0/20:3(5Z,8Z,11Z)/22:5(4Z,7Z,10Z,13Z,16Z)) (PMID 22207575); TG(18:0/20:3(5Z,8Z,11Z)/18:3(9Z,12Z,15Z)) (PMID 22207575); TG(18:0/20:3(5Z,8Z,11Z)/18:4(6Z,9Z,12Z,15Z)) (PMID 22207575); TG(18:0/20:3(5Z,8Z,11Z)/20:4(8Z,11Z,14Z,17Z)) (PMID 22207575); TG(18:0/20:3(5Z,8Z,11Z)/20:5(5Z,8Z,11Z,14Z,17Z)) (PMID 22207575); TG(18:0/20:3(5Z,8Z,11Z)/22:5(7Z,10Z,13Z,16Z,19Z)) (PMID 22207575); TG(18:0/20:3(5Z,8Z,11Z)/22:6(4Z,7Z,10Z,13Z,16Z,19Z)) (PMID 22207575); TG(18:0/20:3(5Z,8Z,11Z)/O-18:0) (PMID 22207575); TG(18:0/22:1(13Z)/18:0) (PMID 22207575); TG(18:0/22:1(13Z)/20:0) (PMID 22207575); TG(18:0/22:1(13Z)/22:0) (PMID 22207575); TG(18:0/22:1(13Z)/24:0) (PMID 22207575); TG(18:0/22:1(13Z)/14:1(9Z)) (PMID 22207575); TG(18:0/22:1(13Z)/16:1(9Z)) (PMID 22207575); TG(18:0/22:1(13Z)/18:1(11Z)) (PMID 22207575); TG(18:0/22:1(13Z)/18:1(9Z)) (PMID 22207575); TG(18:0/22:1(13Z)/20:1(11Z)) (PMID 22207575); TG(18:0/22:1(13Z)/20:3(5Z,8Z,11Z)) (PMID 22207575); TG(18:0/22:1(13Z)/22:1(13Z)) (PMID 22207575); TG(18:0/22:1(13Z)/24:1(15Z)) (PMID 22207575); TG(18:0/22:1(13Z)/18:2(9Z,12Z)) (PMID 22207575); TG(18:0/22:1(13Z)/18:3(6Z,9Z,12Z)) (PMID 22207575); TG(18:0/22:1(13Z)/20:2n6) (PMID 22207575); TG(18:0/22:1(13Z)/20:3n6) (PMID 22207575); TG(18:0/22:1(13Z)/20:4(5Z,8Z,11Z,14Z)) (PMID 22207575); TG(18:0/22:1(13Z)/22:2(13Z,16Z)) (PMID 22207575); TG(18:0/22:1(13Z)/22:4(7Z,10Z,13Z,16Z)) (PMID 22207575); TG(18:0/22:1(13Z)/22:5(4Z,7Z,10Z,13Z,16Z)) (PMID 22207575); TG(18:0/22:1(13Z)/18:3(9Z,12Z,15Z)) (PMID 22207575); TG(18:0/22:1(13Z)/18:4(6Z,9Z,12Z,15Z)) (PMID 22207575); TG(18:0/22:1(13Z)/20:4(8Z,11Z,14Z,17Z)) (PMID 22207575); TG(18:0/22:1(13Z)/20:5(5Z,8Z,11Z,14Z,17Z)) (PMID 22207575); TG(18:0/22:1(13Z)/22:5(7Z,10Z,13Z,16Z,19Z)) (PMID 22207575); TG(18:0/22:1(13Z)/22:6(4Z,7Z,10Z,13Z,16Z,19Z)) (PMID 22207575); TG(18:0/22:1(13Z)/O-18:0) (PMID 22207575); TG(18:0/24:1(15Z)/18:0) (PMID 22207575); TG(18:0/24:1(15Z)/20:0) (PMID 22207575); TG(18:0/24:1(15Z)/22:0) (PMID 22207575); TG(18:0/24:1(15Z)/24:0) (PMID 22207575); TG(18:0/24:1(15Z)/14:1(9Z)) (PMID 22207575); TG(18:0/24:1(15Z)/16:1(9Z)) (PMID 22207575); TG(18:0/24:1(15Z)/18:1(11Z)) (PMID 22207575); TG(18:0/24:1(15Z)/18:1(9Z)) (PMID 22207575); TG(18:0/24:1(15Z)/20:1(11Z)) (PMID 22207575); TG(18:0/24:1(15Z)/20:3(5Z,8Z,11Z)) (PMID 22207575); TG(18:0/24:1(15Z)/22:1(13Z)) (PMID 22207575); TG(18:0/24:1(15Z)/24:1(15Z)) (PMID 22207575); TG(18:0/24:1(15Z)/18:2(9Z,12Z)) (PMID 22207575); TG(18:0/24:1(15Z)/18:3(6Z,9Z,12Z)) (PMID 22207575); TG(18:0/24:1(15Z)/20:2n6) (PMID 22207575); TG(18:0/24:1(15Z)/20:3n6) (PMID 22207575); TG(18:0/24:1(15Z)/20:4(5Z,8Z,11Z,14Z)) (PMID 22207575); TG(18:0/24:1(15Z)/22:2(13Z,16Z)) (PMID 22207575); TG(18:0/24:1(15Z)/22:4(7Z,10Z,13Z,16Z)) (PMID 22207575); TG(18:0/24:1(15Z)/22:5(4Z,7Z,10Z,13Z,16Z)) (PMID 22207575); TG(18:0/24:1(15Z)/18:3(9Z,12Z,15Z)) (PMID 22207575); TG(18:0/24:1(15Z)/18:4(6Z,9Z,12Z,15Z)) (PMID 22207575); TG(18:0/24:1(15Z)/20:4(8Z,11Z,14Z,17Z)) (PMID 22207575); TG(18:0/24:1(15Z)/20:5(5Z,8Z,11Z,14Z,17Z)) (PMID 22207575); TG(18:0/24:1(15Z)/22:5(7Z,10Z,13Z,16Z,19Z)) (PMID 22207575); TG(18:0/24:1(15Z)/22:6(4Z,7Z,10Z,13Z,16Z,19Z)) (PMID 22207575); TG(18:0/24:1(15Z)/O-18:0) (PMID 22207575); TG(18:0/18:2(9Z,12Z)/18:0) (PMID 22207575); TG(18:0/18:2(9Z,12Z)/22:0) (PMID 22207575); TG(18:0/18:2(9Z,12Z)/24:0) (PMID 22207575); TG(18:0/18:2(9Z,12Z)/14:1(9Z)) (PMID 22207575); TG(18:0/18:2(9Z,12Z)/16:1(9Z)) (PMID 22207575); TG(18:0/18:2(9Z,12Z)/18:1(11Z)) (PMID 22207575); TG(18:0/18:2(9Z,12Z)/18:1(9Z)) (PMID 22207575); TG(18:0/18:2(9Z,12Z)/20:3(5Z,8Z,11Z)) (PMID 22207575); TG(18:0/18:2(9Z,12Z)/22:1(13Z)) (PMID 22207575); TG(18:0/18:2(9Z,12Z)/24:1(15Z)) (PMID 22207575); TG(18:0/18:2(9Z,12Z)/18:3(6Z,9Z,12Z)) (PMID 22207575); TG(18:0/18:2(9Z,12Z)/20:2n6) (PMID 22207575); TG(18:0/18:2(9Z,12Z)/20:3n6) (PMID 22207575); TG(18:0/18:2(9Z,12Z)/22:2(13Z,16Z)) (PMID 22207575); TG(18:0/18:2(9Z,12Z)/22:4(7Z,10Z,13Z,16Z)) (PMID 22207575); TG(18:0/18:2(9Z,12Z)/22:5(4Z,7Z,10Z,13Z,16Z)) (PMID 22207575); TG(18:0/18:2(9Z,12Z)/18:3(9Z,12Z,15Z)) (PMID 22207575); TG(18:0/18:2(9Z,12Z)/18:4(6Z,9Z,12Z,15Z)) (PMID 22207575); TG(18:0/18:2(9Z,12Z)/20:4(8Z,11Z,14Z,17Z)) (PMID 22207575); TG(18:0/18:2(9Z,12Z)/20:5(5Z,8Z,11Z,14Z,17Z)) (PMID 22207575); TG(18:0/18:2(9Z,12Z)/22:5(7Z,10Z,13Z,16Z,19Z)) (PMID 22207575); TG(18:0/18:2(9Z,12Z)/22:6(4Z,7Z,10Z,13Z,16Z,19Z)) (PMID 22207575); TG(18:0/18:2(9Z,12Z)/O-18:0) (PMID 22207575); TG(18:0/18:3(6Z,9Z,12Z)/18:0) (PMID 22207575); TG(18:0/18:3(6Z,9Z,12Z)/20:0) (PMID 22207575); TG(18:0/18:3(6Z,9Z,12Z)/22:0) (PMID 22207575); TG(18:0/18:3(6Z,9Z,12Z)/24:0) (PMID 22207575); TG(18:0/18:3(6Z,9Z,12Z)/14:1(9Z)) (PMID 22207575); TG(18:0/18:3(6Z,9Z,12Z)/16:1(9Z)) (PMID 22207575); TG(18:0/18:3(6Z,9Z,12Z)/18:1(11Z)) (PMID 22207575); TG(18:0/18:3(6Z,9Z,12Z)/18:1(9Z)) (PMID 22207575); TG(18:0/18:3(6Z,9Z,12Z)/20:1(11Z)) (PMID 22207575); TG(18:0/18:3(6Z,9Z,12Z)/20:3(5Z,8Z,11Z)) (PMID 22207575); TG(18:0/18:3(6Z,9Z,12Z)/22:1(13Z)) (PMID 22207575); TG(18:0/18:3(6Z,9Z,12Z)/24:1(15Z)) (PMID 22207575); TG(18:0/18:3(6Z,9Z,12Z)/18:2(9Z,12Z)) (PMID 22207575); TG(18:0/18:3(6Z,9Z,12Z)/18:3(6Z,9Z,12Z)) (PMID 22207575); TG(18:0/18:3(6Z,9Z,12Z)/20:2n6) (PMID 22207575); TG(18:0/18:3(6Z,9Z,12Z)/20:3n6) (PMID 22207575); TG(18:0/18:3(6Z,9Z,12Z)/20:4(5Z,8Z,11Z,14Z)) (PMID 22207575); TG(18:0/18:3(6Z,9Z,12Z)/22:2(13Z,16Z)) (PMID 22207575); TG(18:0/18:3(6Z,9Z,12Z)/22:4(7Z,10Z,13Z,16Z)) (PMID 22207575); TG(18:0/18:3(6Z,9Z,12Z)/22:5(4Z,7Z,10Z,13Z,16Z)) (PMID 22207575); TG(18:0/18:3(6Z,9Z,12Z)/18:3(9Z,12Z,15Z)) (PMID 22207575); TG(18:0/18:3(6Z,9Z,12Z)/18:4(6Z,9Z,12Z,15Z)) (PMID 22207575); TG(18:0/18:3(6Z,9Z,12Z)/20:4(8Z,11Z,14Z,17Z)) (PMID 22207575); TG(18:0/18:3(6Z,9Z,12Z)/20:5(5Z,8Z,11Z,14Z,17Z)) (PMID 22207575); TG(18:0/18:3(6Z,9Z,12Z)/22:5(7Z,10Z,13Z,16Z,19Z)) (PMID 22207575); TG(18:0/18:3(6Z,9Z,12Z)/22:6(4Z,7Z,10Z,13Z,16Z,19Z)) (PMID 22207575); TG(18:0/18:3(6Z,9Z,12Z)/O-18:0) (PMID 22207575); TG(18:0/20:2n6/18:0) (PMID 22207575); TG(18:0/20:2n6/20:0) (PMID 22207575); TG(18:0/20:2n6/22:0) (PMID 22207575); TG(18:0/20:2n6/24:0) (PMID 22207575); TG(18:0/20:2n6/14:1(9Z)) (PMID 22207575); TG(18:0/20:2n6/16:1(9Z)) (PMID 22207575); TG(18:0/20:2n6/18:1(11Z)) (PMID 22207575); TG(18:0/20:2n6/18:1(9Z)) (PMID 22207575); TG(18:0/20:2n6/20:1(11Z)) (PMID 22207575); TG(18:0/20:2n6/20:3(5Z,8Z,11Z)) (PMID 22207575); TG(18:0/20:2n6/22:1(13Z)) (PMID 22207575); TG(18:0/20:2n6/24:1(15Z)) (PMID 22207575); TG(18:0/20:2n6/18:2(9Z,12Z)) (PMID 22207575); TG(18:0/20:2n6/18:3(6Z,9Z,12Z)) (PMID 22207575); TG(18:0/20:2n6/20:2n6) (PMID 22207575); TG(18:0/20:2n6/20:3n6) (PMID 22207575); TG(18:0/20:2n6/20:4(5Z,8Z,11Z,14Z)) (PMID 22207575); TG(18:0/20:2n6/22:2(13Z,16Z)) (PMID 22207575); TG(18:0/20:2n6/22:4(7Z,10Z,13Z,16Z)) (PMID 22207575); TG(18:0/20:2n6/22:5(4Z,7Z,10Z,13Z,16Z)) (PMID 22207575); TG(18:0/20:2n6/18:3(9Z,12Z,15Z)) (PMID 22207575); TG(18:0/20:2n6/18:4(6Z,9Z,12Z,15Z)) (PMID 22207575); TG(18:0/20:2n6/20:4(8Z,11Z,14Z,17Z)) (PMID 22207575); TG(18:0/20:2n6/20:5(5Z,8Z,11Z,14Z,17Z)) (PMID 22207575); TG(18:0/20:2n6/22:5(7Z,10Z,13Z,16Z,19Z)) (PMID 22207575); TG(18:0/20:2n6/22:6(4Z,7Z,10Z,13Z,16Z,19Z)) (PMID 22207575); TG(18:0/20:2n6/O-18:0) (PMID 22207575); TG(18:0/20:3n6/18:0) (PMID 22207575); TG(18:0/20:3n6/20:0) (PMID 22207575); TG(18:0/20:3n6/22:0) (PMID 22207575); TG(18:0/20:3n6/24:0) (PMID 22207575); TG(18:0/20:3n6/14:1(9Z)) (PMID 22207575); TG(18:0/20:3n6/16:1(9Z)) (PMID 22207575); TG(18:0/20:3n6/18:1(11Z)) (PMID 22207575); TG(18:0/20:3n6/18:1(9Z)) (PMID 22207575); TG(18:0/20:3n6/20:1(11Z)) (PMID 22207575); TG(18:0/20:3n6/20:3(5Z,8Z,11Z)) (PMID 22207575); TG(18:0/20:3n6/22:1(13Z)) (PMID 22207575); TG(18:0/20:3n6/24:1(15Z)) (PMID 22207575); TG(18:0/20:3n6/18:2(9Z,12Z)) (PMID 22207575); TG(18:0/20:3n6/18:3(6Z,9Z,12Z)) (PMID 22207575); TG(18:0/20:3n6/20:2n6) (PMID 22207575); TG(18:0/20:3n6/20:3n6) (PMID 22207575); TG(18:0/20:3n6/20:4(5Z,8Z,11Z,14Z)) (PMID 22207575); TG(18:0/20:3n6/22:2(13Z,16Z)) (PMID 22207575); TG(18:0/20:3n6/22:4(7Z,10Z,13Z,16Z)) (PMID 22207575); TG(18:0/20:3n6/22:5(4Z,7Z,10Z,13Z,16Z)) (PMID 22207575); TG(18:0/20:3n6/18:3(9Z,12Z,15Z)) (PMID 22207575); TG(18:0/20:3n6/18:4(6Z,9Z,12Z,15Z)) (PMID 22207575); TG(18:0/20:3n6/20:4(8Z,11Z,14Z,17Z)) (PMID 22207575); TG(18:0/20:3n6/20:5(5Z,8Z,11Z,14Z,17Z)) (PMID 22207575); TG(18:0/20:3n6/22:5(7Z,10Z,13Z,16Z,19Z)) (PMID 22207575); TG(18:0/20:3n6/22:6(4Z,7Z,10Z,13Z,16Z,19Z)) (PMID 22207575); TG(18:0/20:3n6/O-18:0) (PMID 22207575); TG(18:0/20:4(5Z,8Z,11Z,14Z)/18:0) (PMID 22207575); TG(18:0/20:4(5Z,8Z,11Z,14Z)/20:0) (PMID 22207575); TG(18:0/20:4(5Z,8Z,11Z,14Z)/22:0) (PMID 22207575); TG(18:0/20:4(5Z,8Z,11Z,14Z)/24:0) (PMID 22207575); TG(18:0/20:4(5Z,8Z,11Z,14Z)/14:1(9Z)) (PMID 22207575); TG(18:0/20:4(5Z,8Z,11Z,14Z)/16:1(9Z)) (PMID 22207575); TG(18:0/20:4(5Z,8Z,11Z,14Z)/18:1(11Z)) (PMID 22207575); TG(18:0/20:4(5Z,8Z,11Z,14Z)/18:1(9Z)) (PMID 22207575); TG(18:0/20:4(5Z,8Z,11Z,14Z)/20:1(11Z)) (PMID 22207575); TG(18:0/20:4(5Z,8Z,11Z,14Z)/20:3(5Z,8Z,11Z)) (PMID 22207575); TG(18:0/20:4(5Z,8Z,11Z,14Z)/22:1(13Z)) (PMID 22207575); TG(18:0/20:4(5Z,8Z,11Z,14Z)/24:1(15Z)) (PMID 22207575); TG(18:0/20:4(5Z,8Z,11Z,14Z)/18:2(9Z,12Z)) (PMID 22207575); TG(18:0/20:4(5Z,8Z,11Z,14Z)/18:3(6Z,9Z,12Z)) (PMID 22207575); TG(18:0/20:4(5Z,8Z,11Z,14Z)/20:2n6) (PMID 22207575); TG(18:0/20:4(5Z,8Z,11Z,14Z)/20:3n6) (PMID 22207575); TG(18:0/20:4(5Z,8Z,11Z,14Z)/22:2(13Z,16Z)) (PMID 22207575); TG(18:0/20:4(5Z,8Z,11Z,14Z)/22:4(7Z,10Z,13Z,16Z)) (PMID 22207575); TG(18:0/20:4(5Z,8Z,11Z,14Z)/22:5(4Z,7Z,10Z,13Z,16Z)) (PMID 22207575); TG(18:0/20:4(5Z,8Z,11Z,14Z)/18:3(9Z,12Z,15Z)) (PMID 22207575); TG(18:0/20:4(5Z,8Z,11Z,14Z)/18:4(6Z,9Z,12Z,15Z)) (PMID 22207575); TG(18:0/20:4(5Z,8Z,11Z,14Z)/20:4(8Z,11Z,14Z,17Z)) (PMID 22207575); TG(18:0/20:4(5Z,8Z,11Z,14Z)/20:5(5Z,8Z,11Z,14Z,17Z)) (PMID 22207575); TG(18:0/20:4(5Z,8Z,11Z,14Z)/22:5(7Z,10Z,13Z,16Z,19Z)) (PMID 22207575); TG(18:0/20:4(5Z,8Z,11Z,14Z)/22:6(4Z,7Z,10Z,13Z,16Z,19Z)) (PMID 22207575); TG(18:0/20:4(5Z,8Z,11Z,14Z)/O-18:0) (PMID 22207575); TG(18:0/22:2(13Z,16Z)/18:0) (PMID 22207575); TG(18:0/22:2(13Z,16Z)/20:0) (PMID 22207575); TG(18:0/22:2(13Z,16Z)/22:0) (PMID 22207575); TG(18:0/22:2(13Z,16Z)/24:0) (PMID 22207575); TG(18:0/22:2(13Z,16Z)/14:1(9Z)) (PMID 22207575); TG(18:0/22:2(13Z,16Z)/16:1(9Z)) (PMID 22207575); TG(18:0/22:2(13Z,16Z)/18:1(11Z)) (PMID 22207575); TG(18:0/22:2(13Z,16Z)/18:1(9Z)) (PMID 22207575); TG(18:0/22:2(13Z,16Z)/20:1(11Z)) (PMID 22207575); TG(18:0/22:2(13Z,16Z)/20:3(5Z,8Z,11Z)) (PMID 22207575); TG(18:0/22:2(13Z,16Z)/22:1(13Z)) (PMID 22207575); TG(18:0/22:2(13Z,16Z)/24:1(15Z)) (PMID 22207575); TG(18:0/22:2(13Z,16Z)/18:2(9Z,12Z)) (PMID 22207575); TG(18:0/22:2(13Z,16Z)/18:3(6Z,9Z,12Z)) (PMID 22207575); TG(18:0/22:2(13Z,16Z)/20:2n6) (PMID 22207575); TG(18:0/22:2(13Z,16Z)/20:3n6) (PMID 22207575); TG(18:0/22:2(13Z,16Z)/20:4(5Z,8Z,11Z,14Z)) (PMID 22207575)